Phenylalanine, tyrosine and tryptophan biosynthesis in Legionella longbeachae serogroup 1 (strain NSW150)
Subsystem of Path2Models BMID000000140243, a genome-scale metabolic model of Legionella longbeachae serogroup 1 (strain NSW150). It holds 28 reactions and 39 genes.
The model assigns no subsystems; reactions are grouped by the KEGG pathway of their KEGG reaction, so a group may be only a fragment of its pathway. Arrows are two-way because the pipeline did not curate directions.

1. L-serine hydro-lyase [adding 1-C-(indol-3-yl)glycerol 3-phosphate; L-tryptophan and glyceraldehyde-3-phosphate-forming], EC 4.2.1.20
   H2O + D-glyceraldehyde 3-phosphate + L-tryptophan zwitterion ⇌ L-serine + (1S,2R)-1-C-(indol-3-yl)glycerol 3-phosphate(2-)  (intracellular)
   Genes: trpB or trpA or MetaCyc_GJAR_1253_MONOMER or MetaCyc_GJAR_1254_MONOMER

2. (1S,2R)-1-C-(indol-3-yl)glycerol 3-phosphate D-glyceraldehyde-3-phosphate-lyase, EC 4.1.2.8, 4.2.1.20
   indole + D-glyceraldehyde 3-phosphate ⇌ (1S,2R)-1-C-(indol-3-yl)glycerol 3-phosphate(2-)  (intracellular)
   Genes: trpA or MetaCyc_GJAR_1253_MONOMER or MetaCyc_GJAR_1254_MONOMER

3. 1-(2-Carboxyphenylamino)-1-deoxy-D-ribulose-5-phosphate carboxy-lyase(cyclizing), EC 4.1.1.48
   H(+) + 1-(2-carboxylatophenylamino)-1-deoxy-D-ribulose 5-phosphate(3-) ⇌ CO(2) + H2O + (1S,2R)-1-C-(indol-3-yl)glycerol 3-phosphate(2-)  (intracellular)
   Genes: trpC or MetaCyc_GJAR_2170_MONOMER

4. prephenate hydro-lyase (decarboxylating; phenylpyruvate-forming), EC 1.3.1.12, 4.2.1.51, 4.2.1.91
   H(+) + prephenate ⇌ CO(2) + H2O + keto-phenylpyruvate  (intracellular)
   Genes: LLO_RS06825 or MetaCyc_GJAR_1423_MONOMER or MetaCyc_GJAR_3250_MONOMER

5. L-arogenate hydro-lyase (decarboxylating; L-phenylalanine-forming), EC 4.2.1.51, 4.2.1.91
   H(+) + L-arogenate(1-) ⇌ CO(2) + H2O + L-phenylalanine  (intracellular)
   Genes: LLO_RS06825

6. L-Phenylalanine:2-oxoglutarate aminotransferase, EC 2.6.1.1, 2.6.1.24, 2.6.1.42, 2.6.1.5, 2.6.1.57, 2.6.1.58, 2.6.1.60, 2.6.1.7, 2.6.1.9
   2-oxoglutarate + L-phenylalanine ⇌ keto-phenylpyruvate + L-glutamate  (intracellular)
   Genes: hisC or hisC or LLO_RS16910 or MetaCyc_GJAR_1421_MONOMER or MetaCyc_GJAR_3594_MONOMER

7. L-tyrosine:2-oxoglutarate aminotransferase, EC 2.6.1.1, 2.6.1.5, 2.6.1.57, 2.6.1.9
   2-oxoglutarate + L-tyrosine zwitterion ⇌ 3-(4-hydroxyphenyl)pyruvate + L-glutamate  (intracellular)
   Genes: LLO_RS16910 or hisC or hisC

8. L-Tyrosine:oxygen oxidoreductase (deaminating), EC 1.4.3.2
   H(+) + H2O + dioxygen + L-tyrosine zwitterion ⇌ H(+) + NH4(+) + 3-(4-hydroxyphenyl)pyruvate + hydrogen peroxide  (intracellular)
   Genes: hisC or hisC or LLO_RS16910

9. L-tyrosine:pyruvate aminotransferase, EC 2.6.1.58
   pyruvate + L-tyrosine zwitterion ⇌ 3-(4-hydroxyphenyl)pyruvate + L-alanine zwitterion  (intracellular)
   Genes: hisC or hisC or LLO_RS16910

10. L-phenylalanine:pyruvate aminotransferase, EC 2.6.1.58
   pyruvate + L-phenylalanine ⇌ keto-phenylpyruvate + L-alanine zwitterion  (intracellular)
   Genes: hisC or hisC or LLO_RS16910

11. L-phenylalanine:NAD+ oxidoreductase (deaminating), EC 1.4.1.20, 1.4.1.9
   H2O + NAD(+) + L-phenylalanine ⇌ H(+) + NADH(2-) + NH4(+) + keto-phenylpyruvate  (intracellular)
   Genes: hisC or hisC or LLO_RS16910

12. shikimate:NAD+ 3-oxidoreductase, EC 1.1.1.-, 1.1.1.25, 1.1.1.282
   H(+) + NADH(2-) + 3-Dehydroshikimate ⇌ shikimate + NAD(+)  (intracellular)
   Genes: aroE

13. ATP:shikimate 3-phosphotransferase, EC 2.7.1.71
   H(+) + 3-phosphoshikimate + ADP ⇌ ATP + shikimate  (intracellular)
   Genes: aroK or MetaCyc_GJAR_1755_MONOMER or MetaCyc_GJAR_936_MONOMER

14. Shikimate:NADP+ 3-oxidoreductase, EC 1.1.1.25, 1.1.1.282
   H(+) + NADPH + 3-Dehydroshikimate ⇌ NADP(+) + shikimate  (intracellular)
   Genes: aroE or MetaCyc_GJAR_272_MONOMER

15. Shikimate:pyrroloquinoline-quinone 3-oxidoreductase, EC 1.1.5.8, 1.1.99.25
   3-Dehydroshikimate + pyrroloquinoline quinol(3-) ⇌ pyrroloquinoline quinone + shikimate  (intracellular)
   Genes: aroE

16. chorismate pyruvate-lyase (amino-accepting; anthranilate-forming), EC 4.1.3.27
   H(+) + anthranilate + H2O + pyruvate ⇌ NH4(+) + chorismate(2-)  (intracellular)
   Genes: LLO_RS10335 or LLO_RS11520

17. 5-O-(1-Carboxyvinyl)-3-phosphoshikimate phosphate-lyase (chorismate-forming), EC 4.2.3.5
   chorismate(2-) + phosphate ⇌ 5-O-(1-carboxylatovinyl)-3-phosphonatoshikimate  (intracellular)
   Genes: aroC or MetaCyc_GJAR_615_MONOMER

18. Phosphoenolpyruvate:3-phosphoshikimate 5-O-(1-carboxyvinyl)-transferase, EC 2.5.1.19
   3-phosphoshikimate + phosphoenolpyruvate ⇌ 5-O-(1-carboxylatovinyl)-3-phosphonatoshikimate + phosphate  (intracellular)
   Genes: aroA or MetaCyc_GJAR_1923_MONOMER

19. Chorismate pyruvate-lyase (amino-accepting), EC 4.1.3.27
   H(+) + anthranilate + pyruvate + L-glutamate ⇌ chorismate(2-) + L-glutamine zwitterion  (intracellular)
   Genes: LLO_RS10335 or LLO_RS11520 or MetaCyc_GJAR_2432_MONOMER

20. Chorismate pyruvatemutase, EC 5.4.99.5
   chorismate(2-) ⇌ prephenate  (intracellular)
   Genes: MetaCyc_GJAR_1422_MONOMER

21. L-Phenylalanine:oxygen oxidoreductase (deaminating), EC 1.4.3.2
   H2O + dioxygen + L-phenylalanine ⇌ NH4(+) + keto-phenylpyruvate + hydrogen peroxide  (intracellular)
   Genes: hisC or hisC or LLO_RS16910

22. L-Phenylalanine,tetrahydrobiopterin:oxygen oxidoreductase (4-hydroxylating), EC 1.14.16.1
   5,6,7,8-tetrahydrobiopterin + dioxygen + L-phenylalanine ⇌ H2O + D-erythro-7,8-dihydrobiopterin + L-tyrosine zwitterion  (intracellular)
   Genes: phhA

23. L-serine hydro-lyase (adding indole; L-tryptophan-forming), EC 4.2.1.122, 4.2.1.20
   H2O + L-tryptophan zwitterion ⇌ indole + L-serine  (intracellular)
   Genes: trpB or trpA or MetaCyc_GJAR_1253_MONOMER or MetaCyc_GJAR_1254_MONOMER

24. Phosphoenolpyruvate:D-erythrose-4-phosphate C-(1-carboxyvinyl)transferase (phosphate hydrolysing, 2-carboxy-2-oxoethyl-forming), EC 2.5.1.54, 4.1.2.15
   H2O + D-erythrose 4-phosphate(2-) + phosphoenolpyruvate ⇌ 7-phospho-2-dehydro-3-deoxy-D-arabino-heptonate + phosphate  (intracellular)
   Genes: LLO_RS06830 or LLO_RS12715 or MetaCyc_GJAR_1424_MONOMER or MetaCyc_GJAR_2692_MONOMER

25. 2-Dehydro-3-deoxy-D-arabino-heptonate 7-phosphate phosphate-lyase (cyclyzing), EC 4.2.3.4, 4.6.1.3
   (-)-3-dehydroquinate + phosphate ⇌ 7-phospho-2-dehydro-3-deoxy-D-arabino-heptonate  (intracellular)
   Genes: aroB or MetaCyc_GJAR_937_MONOMER

26. N-(5-Phospho-D-ribosyl)anthranilate:pyrophosphate phosphoribosyl-transferase, EC 2.4.2.18
   anthranilate + 5-phosphoribosyl diphosphate ⇌ diphosphate(3-) + N-(5-phosphonato-beta-D-ribosyl)anthranilate  (intracellular)
   Genes: trpD or MetaCyc_GJAR_2169_MONOMER

27. N-(5-Phospho-beta-D-ribosyl)anthranilate ketol-isomerase, EC 5.3.1.24
   N-(5-phosphonato-beta-D-ribosyl)anthranilate ⇌ 1-(2-carboxylatophenylamino)-1-deoxy-D-ribulose 5-phosphate(3-)  (intracellular)
   Genes: LLO_RS05990 or MetaCyc_GJAR_1252_MONOMER

28. 3-Dehydroquinate hydro-lyase, EC 4.2.1.10
   H2O + 3-Dehydroshikimate ⇌ (-)-3-dehydroquinate  (intracellular)
   Genes: aroQ or MetaCyc_GJAR_2927_MONOMER